Pentose phosphate pathway in Staphylococcus epidermidis VCU128
Subsystem of AGORA2 Staphylococcus epidermidis VCU128, a genome-scale metabolic model of Staphylococcus epidermidis VCU128, version 2.01. It holds 24 reactions and 33 genes.

1. Deoxyribokinase, EC 2.7.1.15
   ATP + 2-deoxy-D-ribose -> 2-deoxy-D-ribose 5-phosphate(2-) + ADP + H+  (cytosol)
   Genes: SEVCU128_RS02210 or WP_002490595.1

2. 2-Deoxy-D-ribose-5-phosphate acetaldehyde-lyase, EC 4.1.2.4
   2-deoxy-D-ribose 5-phosphate(2-) <-> Acetaldehyde + Glyceraldehyde 3-phosphate  (cytosol)
   Genes: SEVCU128_RS01560 or hxlA

3. Transaldolase, EC 2.2.1.2
   Glyceraldehyde 3-phosphate + Sedoheptulose 7-phosphate <-> D-Erythrose 4-phosphate + D-Fructose 6-phosphate  (cytosol)
   Genes: 904344.3.939_41.peg

4. Sedoheptulose 1,7-bisphosphate D-glyceraldehyde-3-phosphate-lyase, EC 4.1.2.13
   Sedoheptulose 1,7-bisphosphate <-> Dihydroxyacetone phosphate + D-Erythrose 4-phosphate  (cytosol)
   Genes: SEVCU128_RS01625 or SEVCU128_RS01905

5. Transketolase, EC 2.2.1.1
   D-Erythrose 4-phosphate + D-xylulose 5-phosphate(2-) <-> D-Fructose 6-phosphate + Glyceraldehyde 3-phosphate  (cytosol)
   Genes: 904344.3.955_42.peg

6. Transketolase, EC 2.2.1.1
   alpha-D-Ribose 5-phosphate + D-xylulose 5-phosphate(2-) <-> Glyceraldehyde 3-phosphate + Sedoheptulose 7-phosphate  (cytosol)
   Genes: 904344.3.955_42.peg

7. ATPSedoheptulose 7-phosphate 1-phosphotransferase, EC 2.7.1.11
   ATP + Sedoheptulose 7-phosphate -> ADP + H+ + Sedoheptulose 1,7-bisphosphate  (cytosol)
   Genes: (WP_002446661.1 or SEVCU128_RS08695) or (WP_002456016.1 or SEVCU128_RS06650 or SEVCU128_RS06655)

8. 2-Deoxy-D-Ribose 1-Phosphate 1, 5-Phosphomutase Ec:5.4.2.7
   2-Deoxy-D-ribose 1-phosphate <-> 2-deoxy-D-ribose 5-phosphate(2-)  (cytosol)
   Genes: SEVCU128_RS01570 or WP_032603084.1

9. beta-D-Glucose-6-phosphateNADP+ 1-oxoreductase, EC 1.1.1.49
   beta-D-glucose 6-phosphate + NADP+ <-> 6-phospho-D-glucono-1,5-lactone + H+ + NADPH  (cytosol)
   Genes: 904344.3.1801_46.peg or 904344.3.1803_46.peg or 904344.3.213_46.peg

10. 6-Phosphogluconolactonase, EC 3.1.1.31
   6-phospho-D-glucono-1,5-lactone + H2O -> 6-Phospho-D-gluconate + H+  (cytosol)
   Genes: 904344.3.1654_32.peg

11. Phosphogluconate Dehydrogenase, EC 1.1.1.351, 1.1.1.44
   6-Phospho-D-gluconate + NADP+ -> CO2 + NADPH + D-ribulose 5-phosphate(2-)  (cytosol)
   Genes: 904344.3.216_18.peg

12. Ribulose 5-Phosphate 3-Epimerase, EC 5.1.3.1
   D-ribulose 5-phosphate(2-) <-> D-xylulose 5-phosphate(2-)  (cytosol)
   Genes: SEVCU128_RS04065 or WP_002446262.1

13. Ribose-5-Phosphate Isomerase, EC 5.3.1.6
   alpha-D-Ribose 5-phosphate <-> D-ribulose 5-phosphate(2-)  (cytosol)
   Genes: 904344.3.2366_39.peg

14. glucose 6-phosphate dehydrogenase
   D-Glucose 6-phosphate + NADP+ -> 6-phospho-D-glucono-1,5-lactone + H+ + NADPH  (cytosol)
   Genes: 904344.3.1801_46.peg or 904344.3.1803_46.peg or 904344.3.213_46.peg

15. gluconokinase, EC 2.7.1.12
   ATP + D-gluconate -> 6-Phospho-D-gluconate + ADP + H+  (cytosol)
   Genes: SEVCU128_RS02385 or SEVCU128_RS02385

16. beta-D-Glucose:NAD+ 1-oxoreductase, EC 1.1.1.47
   beta D-glucose + NAD+ <-> Gluconolactone + H+ + NADH  (cytosol)
   Genes: 904344.3.801_16.peg

17. beta-D-Glucose:NADP+ 1-oxoreductase, EC 1.1.1.47
   beta D-glucose + NADP+ <-> Gluconolactone + H+ + NADPH  (cytosol)
   Genes: 904344.3.801_16.peg

18. Phosphopentomutase, EC 5.4.2.-, 5.4.2.2, 5.4.2.7
   alpha-D-Ribose 1-phosphate <-> alpha-D-Ribose 5-phosphate  (cytosol)
   Genes: WP_032603084.1 or SEVCU128_RS01570

19. Phosphoribosylpyrophosphate Synthetase, EC 2.7.6.1
   ATP + alpha-D-Ribose 5-phosphate <-> AMP + H+ + 5-Phospho-alpha-D-ribose 1-diphosphate  (cytosol)
   Genes: EQW00_RS11410 or SEVCU128_RS05395

20. Ribokinase, EC 2.7.1.15
   ATP + D-ribose -> ADP + H+ + alpha-D-Ribose 5-phosphate  (cytosol)
   Genes: SEVCU128_RS02210 or WP_002490595.1

21. D-Ribulokinase, EC 2.7.1.47
   ATP + D-ribulose -> ADP + H+ + D-ribulose 5-phosphate(2-)  (cytosol)
   Genes: (SEVCU128_RS00180 or WP_002490790.1) or (SEVCU128_RS01770 or WP_002475462.1)

22. L-ribulokinase (L-ribulose), EC 2.7.1.16
   ATP + L-Ribulose -> ADP + H+ + L-Ribulose 5-phosphate  (cytosol)
   Genes: WP_002490790.1 or SEVCU128_RS00180

23. Xylitol Dehydrogenase (D-Xyulose-Forming), EC 1.1.1.9
   NAD+ + xylitol <-> H+ + NADH + D-xylulose  (cytosol)
   Genes: SEVCU128_RS06625

24. Xylulokinase, EC 2.7.1.17
   ATP + D-xylulose -> ADP + H+ + D-xylulose 5-phosphate(2-)  (cytosol)
   Genes: SEVCU128_RS02215

Genes: SEVCU128_RS02210, WP_002490595.1, SEVCU128_RS01560, hxlA, SEVCU128_RS01625, SEVCU128_RS01905, 904344.3.1801_46.peg, 904344.3.1803_46.peg, 904344.3.213_46.peg, 904344.3.216_18.peg, SEVCU128_RS02385, 904344.3.801_16.peg, WP_002446661.1, SEVCU128_RS08695, WP_002456016.1, SEVCU128_RS06650, SEVCU128_RS06655, 904344.3.1654_32.peg, WP_032603084.1, SEVCU128_RS01570, EQW00_RS11410, SEVCU128_RS05395, SEVCU128_RS00180, WP_002490790.1, SEVCU128_RS01770, WP_002475462.1, SEVCU128_RS04065, WP_002446262.1, 904344.3.2366_39.peg, 904344.3.939_41.peg, 904344.3.955_42.peg, SEVCU128_RS02215, SEVCU128_RS06625